SRR9205717.asm1 (Gibbons-Lab/2021_microbiome_course_data): Nucleotide Salvage Pathway
Organism: an organism or community that the file does not name
118 reactions and 58 genes.
The model file names no subsystems; reactions are grouped by the subsystem or pathway that their identifiers have in BiGG, VMH, KEGG or MetaCyc, so a group may be only a fragment of its pathway.

1. 3'-nucleotidase (CMP) (periplasm), EC 3.1.3.6
   3 CMP + H2O => Cytidine + Phosphate  (periplasm)
   Genes: k141_95_199

2. 3'-nucleotidase (AMP) (periplasm), EC 3.1.3.6
   3 AMP + H2O => Adenosine + Phosphate  (periplasm)
   Genes: k141_95_199

3. Adenylate kinase, EC 2.7.4.3
   AMP + ATP <=> 2 ADP  (cytosol)
   Genes: k141_64_58

4. Adentylate kinase (GTP), EC 2.7.4.10, 2.7.4.4
   AMP + GTP <=> ADP + GDP  (cytosol)
   Genes: k141_64_58

5. Adenylate cyclase, EC 4.6.1.1
   ATP => CAMP + Diphosphate  (cytosol)

6. 3',5'-cyclic-nucleotide phosphodiesterase, EC 3.1.4.17, 3.1.4.53
   CAMP + H2O => AMP + H+  (cytosol)
   Genes: k141_76_70

7. ADPribose diphosphatase, EC 3.6.1.13
   ADPribose + H2O => AMP + 2 H+ + Alpha-D-Ribose 5-phosphate  (cytosol)
   Genes: k141_8_343

8. AMP nucleosidase, EC 3.2.2.4
   AMP + H2O => Adenine + Alpha-D-Ribose 5-phosphate  (cytosol)
   Genes: k141_113_9

9. Adenine phosphoribosyltransferase, EC 2.4.2.7, 2.4.2.8
   Adenine + 5-Phospho-alpha-D-ribose 1-diphosphate => AMP + Diphosphate  (cytosol)
   Genes: k141_119_184 or k141_23_87 or k141_64_59 or k141_65_376

10. Purine-nucleoside phosphorylase (Adenosine), EC 2.4.2.1
   Adenosine + Phosphate <=> Adenine + Alpha-D-Ribose 1-phosphate  (cytosol)
   Genes: k141_13_96 or k141_92_74

11. Purine-nucleoside phosphorylase (Deoxyadenosine), EC 2.4.2.1
   Deoxyadenosine + Phosphate <=> 2-Deoxy-D-ribose 1-phosphate + Adenine  (cytosol)
   Genes: k141_13_96 or k141_92_74

12. Deoxyuridine phosphorylase, EC 2.4.2.1, 2.4.2.2, 2.4.2.3, 2.4.2.4
   Deoxyuridine + Phosphate <=> 2-Deoxy-D-ribose 1-phosphate + Uracil  (cytosol)
   Genes: k141_13_96 or k141_92_74

13. Purine-nucleoside phosphorylase (Deoxyguanosine), EC 2.4.2.1, 2.4.2.4
   Deoxyguanosine + Phosphate <=> 2-Deoxy-D-ribose 1-phosphate + Guanine  (cytosol)
   Genes: k141_13_96 or k141_92_74

14. Purine-nucleoside phosphorylase (Deoxyinosine), EC 2.4.2.1, 2.4.2.4
   Deoxyinosine + Phosphate <=> 2-Deoxy-D-ribose 1-phosphate + Hypoxanthine  (cytosol)
   Genes: k141_13_96 or k141_92_74

15. Thymidine phosphorylase, EC 2.4.2.2, 2.4.2.4
   Phosphate + Thymidine <=> 2-Deoxy-D-ribose 1-phosphate + Thymine  (cytosol)
   Genes: k141_92_74

16. Hypoxanthine phosphoribosyltransferase (Hypoxanthine), EC 2.4.2.8
   Hypoxanthine + 5-Phospho-alpha-D-ribose 1-diphosphate => IMP + Diphosphate  (cytosol)
   Genes: k141_64_59

17. 5'-nucleotidase (IMP), EC 3.1.3.5, 3.1.3.99
   H2O + IMP => Inosine + Phosphate  (cytosol)
   Genes: k141_95_199

18. Purine-nucleoside phosphorylase (Inosine), EC 2.4.2.1, 2.4.2.15
   Inosine + Phosphate <=> Hypoxanthine + Alpha-D-Ribose 1-phosphate  (cytosol)
   Genes: k141_13_96 or k141_92_74

19. Purine-nucleoside phosphorylase (Guanosine), EC 2.4.2.1, 2.4.2.15
   Guanosine + Phosphate <=> Guanine + Alpha-D-Ribose 1-phosphate  (cytosol)
   Genes: k141_13_96 or k141_92_74

20. Guanine deaminase, EC 3.5.4.3
   Guanine + H2O + H+ => Ammonium + Xanthine  (cytosol)
   Genes: k141_34_38

21. Purine-nucleoside phosphorylase (Xanthosine), EC 2.4.2.-, 2.4.2.1
   Phosphate + Xanthosine <=> Alpha-D-Ribose 1-phosphate + Xanthine  (cytosol)
   Genes: k141_92_74

22. Xanthine phosphoribosyltransferase, EC 2.4.2.22, 2.4.2.8
   5-Phospho-alpha-D-ribose 1-diphosphate + Xanthine => Diphosphate + Xanthosine 5'-phosphate  (cytosol)
   Genes: k141_23_87 or k141_64_59

23. 5'-nucleotidase (XMP), EC 3.1.3.5
   H2O + Xanthosine 5'-phosphate => Phosphate + Xanthosine  (cytosol)
   Genes: k141_8_33 or k141_95_199

24. Guanine phosphoribosyltransferase, EC 2.4.2.22, 2.4.2.7, 2.4.2.8
   Guanine + 5-Phospho-alpha-D-ribose 1-diphosphate => GMP + Diphosphate  (cytosol)
   Genes: k141_119_184 or k141_64_59 or k141_65_376

25. Guanylate kinase (GMP:ATP), EC 2.7.4.8
   ATP + GMP <=> ADP + GDP  (cytosol)
   Genes: k141_40_12

26. 5'-nucleotidase (GMP), EC 3.1.3.5
   GMP + H2O => Guanosine + Phosphate  (cytosol)
   Genes: k141_8_33 or k141_95_199

27. Dihydrouracil dehydrogenase (NAD), EC 1.3.1.1
   5,6-dihydrouracil + Nicotinamide adenine dinucleotide <=> H+ + Nicotinamide adenine dinucleotide - reduced + Uracil  (cytosol)
   Genes: k141_37_15

28. Uracil phosphoribosyltransferase, EC 2.4.2.9
   5-Phospho-alpha-D-ribose 1-diphosphate + Uracil => Diphosphate + UMP  (cytosol)
   Genes: k141_8_412

29. 5'-nucleotidase (UMP), EC 3.1.3.5
   H2O + UMP => Phosphate + Uridine  (cytosol)
   Genes: k141_8_33 or k141_95_199

30. Uridine kinase  ATPUridine, EC 2.7.1.213, 2.7.1.48
   ATP + Uridine => ADP + H+ + UMP  (cytosol)
   Genes: k141_41_10 or k141_8_62

31. UMP kinase, EC 2.7.4.14, 2.7.4.22, 2.7.4.4
   ATP + UMP <=> ADP + UDP  (cytosol)
   Genes: k141_101_97 or k141_37_17 or k141_40_126 or (k141_101_97 and k141_40_126)

32. Uridine kinase (GTP:Uridine), EC 2.7.1.48
   GTP + Uridine => GDP + H+ + UMP  (cytosol)
   Genes: k141_41_10 or k141_8_62

33. Ap4A synthetase, EC 2.7.7
   2 ATP + H+ => P1,P4-Bis(5'-adenosyl) tetraphosphate + Diphosphate  (cytosol)
   Genes: k141_101_284 or k141_98_167

34. Ap4A hydrolase, EC 3.6.1.41
   P1,P4-Bis(5'-adenosyl) tetraphosphate + H2O => 2 ADP + 2 H+  (cytosol)

35. ATP amine hydrolysis (spontaneous), EC 3.5.4.17, 3.5.4.18
   ATP + H2O + H+ => ITP + Ammonium  (cytosol)
   Genes: none (spontaneous)

36. Adentylate kinase (ITP)
   AMP + ITP <=> ADP + IDP  (cytosol)
   Genes: k141_64_58

37. Nucleoside-triphosphatase (ITP), EC 3.6.1.5
   H2O + ITP => H+ + IDP + Phosphate  (cytosol)
   Genes: k141_101_87

38. Nucleoside triphosphate pyrophosphorylase (itp), EC 3.6.1.-, 3.6.1.8, 3.6.1.9
   H2O + ITP => H+ + IMP + Diphosphate  (cytosol)
   Genes: k141_119_38 or k141_67_38

39. Cytosine deaminase, EC 3.5.4.1
   Cytosine + H2O + H+ => Ammonium + Uracil  (cytosol)
   Genes: k141_101_105

40. Cytidylate kinase (CMP), EC 2.7.4.14, 2.7.4.25
   ATP + CMP <=> ADP + CDP  (cytosol)
   Genes: k141_37_17 or k141_40_126

41. Nucleoside-diphosphate kinase (ATP:CDP), EC 2.7.4.6
   ATP + CDP <=> ADP + CTP  (cytosol)
   Genes: k141_64_58 or k141_95_100

42. Nucleoside-triphosphatase (CTP), EC 3.6.1.15, 3.6.1.5
   CTP + H2O => CDP + H+ + Phosphate  (cytosol)
   Genes: k141_101_87

43. Pyruvate kinase(4), EC 2.7.1.40
   CDP + H+ + Phosphoenolpyruvate => CTP + Pyruvate  (cytosol)
   Genes: k141_8_293

44. Nucleoside triphosphate pyrophosphorylase (ctp), EC 3.6.1.65, 3.6.1.8, 3.6.1.9
   CTP + H2O => CMP + H+ + Diphosphate  (cytosol)
   Genes: k141_67_38 or k141_95_169

45. Ribonucleoside triphosphate reductase  CTP, EC 1.17.4.2
   CTP + Reduced thioredoxin => DCTP + H2O + Oxidized thioredoxin  (cytosol)
   Genes: k141_101_120 or k141_40_28

46. DCTP deaminase, EC 3.5.4.13
   DCTP + H2O + H+ => DUTP + Ammonium  (cytosol)
   Genes: k141_37_31

47. DUTP diphosphatase, EC 3.6.1.-, 3.6.1.23, 3.6.1.9
   DUTP + H2O => DUMP + H+ + Diphosphate  (cytosol)
   Genes: k141_65_119 or k141_67_38

48. 5'-nucleotidase (dUMP), EC 3.1.3.5, 3.1.3.89
   DUMP + H2O => Deoxyuridine + Phosphate  (cytosol)
   Genes: k141_8_33 or k141_95_199

49. Deoxyuridine kinase (ATP:Deoxyuridine), EC 2.7.1.145, 2.7.1.21
   ATP + Deoxyuridine => ADP + DUMP + H+  (cytosol)
   Genes: k141_101_62

50. Thymidylate synthase, EC 2.1.1.45
   DUMP + 5,10-Methylenetetrahydrofolate => 7,8-Dihydrofolate + DTMP  (cytosol)
   Genes: k141_40_105

51. DTMP kinase, EC 2.7.4.12, 2.7.4.13, 2.7.4.9
   ATP + DTMP <=> ADP + DTDP  (cytosol)

52. Nucleoside-diphosphate kinase (ATP:dTDP), EC 2.7.4.6
   ATP + DTDP <=> ADP + DTTP  (cytosol)
   Genes: k141_64_58 or k141_95_100

53. Nucleoside triphosphate pyrophosphorylase (dttp), EC 3.6.1.19, 3.6.1.9
   DTTP + H2O => DTMP + H+ + Diphosphate  (cytosol)
   Genes: k141_130_53 or k141_67_38

54. 5'-nucleotidase (dTMP), EC 3.1.3.35, 3.1.3.5, 3.1.3.89
   DTMP + H2O => Phosphate + Thymidine  (cytosol)
   Genes: k141_8_33 or k141_95_199

55. Thymidine kinase (ATP:thymidine), EC 2.7.1.145, 2.7.1.21
   ATP + Thymidine => ADP + DTMP + H+  (cytosol)
   Genes: k141_101_62

56. Uridylate kinase (dUMP), EC 2.7.4.13, 2.7.4.4, 2.7.4.9
   ATP + DUMP <=> ADP + DUDP  (cytosol)
   Genes: k141_101_97 or k141_40_126

57. Nucleoside-diphosphate kinase (ATP:dUDP), EC 2.7.4.6
   ATP + DUDP <=> ADP + DUTP  (cytosol)
   Genes: k141_64_58 or k141_95_100

58. Nucleoside-diphosphate kinase (ATP:dCDP), EC 2.7.4.6
   ATP + DCDP <=> ADP + DCTP  (cytosol)
   Genes: k141_64_58 or k141_95_100

59. Nucleoside triphosphate pyrophosphorylase (dctp), EC 3.6.1.12, 3.6.1.65, 3.6.1.9
   DCTP + H2O => DCMP + H+ + Diphosphate  (cytosol)
   Genes: k141_67_38 or k141_95_169

60. Cytidylate kinase (dCMP), EC 2.7.4.13, 2.7.4.14, 2.7.4.25
   ATP + DCMP <=> ADP + DCDP  (cytosol)
   Genes: k141_40_126

61. 5'-nucleotidase (dCMP), EC 3.1.3.5, 3.1.3.89
   DCMP + H2O => Deoxycytidine + Phosphate  (cytosol)
   Genes: k141_8_33 or k141_95_199

62. Deoxycytidine deaminase, EC 3.5.4.5
   Deoxycytidine + H2O + H+ => Deoxyuridine + Ammonium  (cytosol)
   Genes: k141_37_31

63. Ribonucleoside-triphosphate reductase (CTP) (flavodoxin)
   CTP + Flavodoxin (reduced) - obsolete => DCTP + Flavodoxin (oxidized) - obsolete + H2O  (cytosol)
   Genes: k141_40_28 or (k141_34_33 and k141_40_28) or (k141_40_28 and k141_98_71)

64. Ribonucleoside-diphosphate reductase (CDP), EC 1.17.4.1
   CDP + Reduced thioredoxin => DCDP + H2O + Oxidized thioredoxin  (cytosol)
   Genes: k141_101_120 or k141_101_179 or k141_41_47 or k141_61_44 or k141_98_10 or (k141_101_120 and k141_61_44) or (k141_41_47 and k141_61_44)

65. Diguanylate cyclase
   2 GTP => Cyclic diguanosine monophosphate + 2 Diphosphate  (cytosol)
   Genes: k141_100_44 or k141_128_24 or k141_72_11 or k141_98_281 or k141_98_78

66. GTP diphosphohydrolase, EC 3.6.1.5
   GTP + 2 H2O => GMP + 2 H+ + 2 Phosphate  (cytosol)
   Genes: k141_95_194

67. GTP amine hydrolysis (spontaneous)
   GTP + H2O + H+ => Ammonium + XTP  (cytosol)
   Genes: none (spontaneous)

68. Nucleoside triphosphate pyrophosphorylase (xtp), EC 3.6.1.-, 3.6.1.66
   H2O + XTP => H+ + Diphosphate + Xanthosine 5'-phosphate  (cytosol)
   Genes: k141_119_38 or k141_67_38

69. Guanylate cyclase, EC 4.6.1.1, 4.6.1.2
   GTP => 3',5'-Cyclic GMP + Diphosphate  (cytosol)
   Genes: k141_98_78

70. 3',5'-cyclic-nucleotide phosphodiesterase, EC 3.1.4.17, 3.1.4.35
   3',5'-Cyclic GMP + H2O => GMP + H+  (cytosol)
   Genes: k141_76_70

71. Linear diguanylate phosphodiesterase
   5-Phosphoguanylyl(3->5)guanosine + H2O => 2 GMP + H+  (cytosol)

72. Nucleoside-diphosphate kinase (ATP:GDP), EC 2.7.4.6
   ATP + GDP <=> ADP + GTP  (cytosol)
   Genes: k141_64_58 or k141_95_100

73. Nucleoside-diphosphate kinase (ATP:UDP), EC 2.7.4.6
   ATP + UDP <=> ADP + UTP  (cytosol)
   Genes: k141_64_58 or k141_95_100

74. Nucleoside triphosphate pyrophosphorylase (utp), EC 3.6.1.8, 3.6.1.9
   H2O + UTP => H+ + Diphosphate + UMP  (cytosol)
   Genes: k141_130_53 or k141_67_38

75. Ribonucleoside triphosphate reductase  UTP, EC 1.17.4.2
   Reduced thioredoxin + UTP => DUTP + H2O + Oxidized thioredoxin  (cytosol)
   Genes: k141_101_120 or k141_40_28

76. Ribonucleoside-triphosphate reductase (UTP) (flavodoxin)
   Flavodoxin (reduced) - obsolete + UTP => DUTP + Flavodoxin (oxidized) - obsolete + H2O  (cytosol)
   Genes: k141_40_28 or (k141_34_33 and k141_40_28) or (k141_40_28 and k141_98_71)

77. Nicotinate-nucleotide adenylyltransferase, EC 2.7.7.1, 2.7.7.18
   ATP + H+ + Nicotinate D-ribonucleotide <=> Deamino-NAD+ + Diphosphate  (cytosol)
   Genes: k141_40_11

78. 5'-nucleotidase (XMP), EC 3.1.3.5
   H2O + Xanthosine 5'-phosphate => Phosphate + Xanthosine  (periplasm)
   Genes: k141_8_33

79. 5'-nucleotidase (dIMP) (periplasm)
   DIMP C10H12N4O7P + H2O => Deoxyinosine + Phosphate  (periplasm)
   Genes: k141_8_33

80. 5'-nucleotidase (dUMP), EC 3.1.3.5, 3.1.3.89
   DUMP + H2O => Deoxyuridine + Phosphate  (periplasm)
   Genes: k141_8_33

81. 5'-nucleotidase (UMP), EC 3.1.3.5
   H2O + UMP => Phosphate + Uridine  (periplasm)
   Genes: k141_8_33

82. 5'-nucleotidase (dCMP), EC 3.1.3.5, 3.1.3.89
   DCMP + H2O => Deoxycytidine + Phosphate  (periplasm)
   Genes: k141_8_33

83. 5'-nucleotidase (CMP), EC 3.1.3.5, 3.1.3.91
   CMP + H2O => Cytidine + Phosphate  (cytosol)
   Genes: k141_8_33 or k141_95_199

84. ATP:cytidine 5'-phosphotransferase, EC 2.7.1.213, 2.7.1.48
   ATP + Cytidine => ADP + CMP + H+  (cytosol)
   Genes: k141_41_10 or k141_8_62

85. Cytidine kinase (GTP), EC 2.7.1.213, 2.7.1.48
   Cytidine + GTP => CMP + GDP + H+  (cytosol)
   Genes: k141_41_10 or k141_8_62

86. 5'-nucleotidase (dTMP), EC 3.1.3.35, 3.1.3.5, 3.1.3.89
   DTMP + H2O => Phosphate + Thymidine  (periplasm)
   Genes: k141_8_33

87. 5'-nucleotidase (dAMP), EC 3.1.3.5, 3.1.3.89
   DAMP + H2O => Deoxyadenosine + Phosphate  (periplasm)
   Genes: k141_8_33

88. 5'-nucleotidase (AMP), EC 3.1.3.5
   AMP + H2O => Adenosine + Phosphate  (cytosol)
   Genes: k141_8_33 or k141_95_199

89. Adenosine deaminase, EC 3.5.4.4
   Adenosine + H2O + H+ => Inosine + Ammonium  (cytosol)
   Genes: k141_101_105

90. Adenosine kinase, EC 2.7.1.20, 2.7.1.74
   Adenosine + ATP => ADP + AMP + H+  (cytosol)
   Genes: k141_64_58 or k141_8_402

91. 5'-nucleotidase (dGMP), EC 3.1.3.5, 3.1.3.89
   DGMP + H2O => Deoxyguanosine + Phosphate  (periplasm)
   Genes: k141_8_33

92. Nucleoside-triphosphatase (GTP), EC 3.6.1.15, 3.6.1.5, 3.6.5.1, 3.6.5.2, 3.6.5.3, 3.6.5.4, 3.6.5.5, 3.6.5.6
   GTP + H2O => GDP + H+ + Phosphate  (cytosol)
   Genes: k141_101_80 or k141_101_87 or k141_65_66 or k141_73_51 or k141_95_214 or (k141_101_157 and k141_119_38 and k141_73_51 and k141_73_63)

93. Nucleoside triphosphate pyrophosphorylase (gtp), EC 3.6.1.-, 3.6.1.8, 3.6.1.9
   GTP + H2O => GMP + H+ + Diphosphate  (cytosol)
   Genes: k141_67_38 or k141_8_343

94. Nucleoside triphosphate pyrophosphorylase (atp), EC 3.6.1.8, 3.6.1.9
   ATP + H2O => AMP + H+ + Diphosphate  (cytosol)
   Genes: k141_67_38

95. Nucleoside triphosphate tripolyhydrolase
   GTP + H2O => Guanosine + Inorganic triphosphate  (cytosol)
   Genes: k141_65_118

96. Pyruvate kinase(2), EC 2.7.1.40
   H+ + Phosphoenolpyruvate + UDP => Pyruvate + UTP  (cytosol)
   Genes: k141_8_293

97. Pyruvate kinase(3), EC 2.7.1.40
   GDP + H+ + Phosphoenolpyruvate => GTP + Pyruvate  (cytosol)
   Genes: k141_8_293

98. Ribonucleoside-diphosphate reductase (ADP), EC 1.17.4.1
   ADP + Reduced thioredoxin => DADP + H2O + Oxidized thioredoxin  (cytosol)
   Genes: k141_101_120 or k141_101_179 or k141_41_47 or k141_61_44 or k141_98_10 or (k141_101_120 and k141_61_44) or (k141_41_47 and k141_61_44)

99. Deoxyadenylate kinase, EC 2.7.4.11, 2.7.4.13, 2.7.4.3
   ATP + DAMP <=> ADP + DADP  (cytosol)
   Genes: k141_64_58

100. Nucleoside-diphosphate kinase (ATP:dADP), EC 2.7.4.6
   ATP + DADP <=> ADP + DATP  (cytosol)
   Genes: k141_64_58 or k141_95_100

101. DATP amine hydrolysis (spontaneous)
   DATP + H2O + H+ => DITP(4-) + Ammonium  (cytosol)
   Genes: none (spontaneous)

102. Nucleoside-triphosphatase (dITP)
   DITP(4-) + H2O => DIDP; 2'-deoxyinosine-5'-diphosphate(3-) + H+ + Phosphate  (cytosol)
   Genes: k141_119_38

103. Nucleoside triphosphate pyrophosphorylase (ditp), EC 3.6.1.-, 3.6.1.66
   DITP(4-) + H2O => DIMP C10H12N4O7P + H+ + Diphosphate  (cytosol)
   Genes: k141_119_38 or k141_67_38

104. 5'-nucleotidase (dIMP)
   DIMP C10H12N4O7P + H2O => Deoxyinosine + Phosphate  (cytosol)
   Genes: k141_95_199

105. Nucleoside triphosphate pyrophosphorylase (datp), EC 3.6.1.19, 3.6.1.9
   DATP + H2O => DAMP + H+ + Diphosphate  (cytosol)
   Genes: k141_67_38

106. 5'-nucleotidase (dAMP), EC 3.1.3.5, 3.1.3.89
   DAMP + H2O => Deoxyadenosine + Phosphate  (cytosol)
   Genes: k141_8_33 or k141_95_199

107. Deoxyadenosine deaminase, EC 3.5.4.4
   Deoxyadenosine + H2O + H+ => Deoxyinosine + Ammonium  (cytosol)
   Genes: k141_101_105

108. Ribonucleoside-diphosphate reductase (GDP), EC 1.17.4.1
   GDP + Reduced thioredoxin => DGDP + H2O + Oxidized thioredoxin  (cytosol)
   Genes: k141_101_120 or k141_101_179 or k141_41_47 or k141_61_44 or k141_98_10 or (k141_101_120 and k141_61_44) or (k141_41_47 and k141_61_44)

109. Deoxyguanylate kinase (dGMP:ATP), EC 2.7.4.12, 2.7.4.13, 2.7.4.8
   ATP + DGMP <=> ADP + DGDP  (cytosol)
   Genes: k141_40_12

110. Nucleoside-diphosphate kinase (ATP:dGDP), EC 2.7.4.6
   ATP + DGDP <=> ADP + DGTP  (cytosol)
   Genes: k141_64_58 or k141_95_100

111. Nucleoside triphosphate pyrophosphorylase (dgtp), EC 3.6.1.-, 3.6.1.19, 3.6.1.9
   DGTP + H2O => DGMP + H+ + Diphosphate  (cytosol)
   Genes: k141_67_38 or k141_8_343

112. 5'-nucleotidase (dGMP), EC 3.1.3.5, 3.1.3.89
   DGMP + H2O => Deoxyguanosine + Phosphate  (cytosol)
   Genes: k141_8_33 or k141_95_199

113. Nucleoside triphosphate tripolyhydrolase, EC 3.1.5.1
   DGTP + H2O => Deoxyguanosine + Inorganic triphosphate  (cytosol)
   Genes: k141_65_118

114. Ribonucleoside-diphosphate reductase (UDP), EC 1.17.4.1
   Reduced thioredoxin + UDP => DUDP + H2O + Oxidized thioredoxin  (cytosol)
   Genes: k141_101_120 or k141_101_179 or k141_41_47 or k141_61_44 or k141_98_10 or (k141_101_120 and k141_61_44) or (k141_41_47 and k141_61_44)

115. Ribonucleoside triphosphate reductase  ATP, EC 1.17.4.2
   ATP + Reduced thioredoxin => DATP + H2O + Oxidized thioredoxin  (cytosol)
   Genes: k141_101_120 or k141_40_28

116. Ribonucleoside-triphosphate reductase (ATP) (flavodoxin)
   ATP + Flavodoxin (reduced) - obsolete => DATP + Flavodoxin (oxidized) - obsolete + H2O  (cytosol)
   Genes: k141_40_28 or (k141_34_33 and k141_40_28) or (k141_40_28 and k141_98_71)

117. Ribonucleoside triphosphate reductase  GTP, EC 1.17.4.2
   GTP + Reduced thioredoxin => DGTP + H2O + Oxidized thioredoxin  (cytosol)
   Genes: k141_101_120 or k141_40_28

118. Ribonucleoside-triphosphate reductase (GTP) (flavodoxin)
   Flavodoxin (reduced) - obsolete + GTP => DGTP + Flavodoxin (oxidized) - obsolete + H2O  (cytosol)
   Genes: k141_40_28 or (k141_34_33 and k141_40_28) or (k141_40_28 and k141_98_71)

Genes: k141_95_199, k141_101_105, k141_64_58, k141_8_402, k141_8_343, k141_119_184, k141_23_87, k141_64_59, k141_65_376, k141_113_9, k141_101_284, k141_98_167, k141_41_10, k141_8_62, k141_37_17, k141_40_126, k141_37_31, k141_40_12, k141_100_44, k141_128_24, k141_72_11, k141_98_281, k141_98_78, k141_37_15, k141_101_62, k141_13_96, k141_92_74, k141_65_119, k141_67_38, k141_95_194, k141_34_38, k141_95_100, k141_40_11, k141_8_33, k141_101_87, k141_119_38, k141_101_80, k141_65_66, k141_73_51, k141_95_214, k141_101_157, k141_73_63, k141_95_169, k141_130_53, k141_65_118, k141_76_70, k141_8_293, k141_101_120, k141_101_179, k141_41_47, k141_61_44, k141_98_10, k141_40_28, k141_34_33, k141_98_71, k141_40_105, k141_101_97, k141_8_412